One subsystem of 1848903.5 (emmamglass/ProbioticsAndWomensHealth), a genome-scale metabolic model of Capnocytophaga canis: 23 reactions and 26 genes.
The model file names no subsystems; reactions are grouped by the subsystem or pathway that their identifiers have in BiGG, VMH, KEGG or MetaCyc, so a group may be only a fragment of its pathway.
Identifiers like caph:CGC49_11045 are KEGG genes, often of other species, which seem to stand in for this genome's matching genes.

1. Phosphoglucomutase, EC 5.4.2.2, 5.4.2.5
   Glucose-1-phosphate <-> D-glucose-6-phosphate  (cytosol)
   Genes: caph:CGC49_11045 or salx:SALLE_v1c03860

2. Glucose-6-Phosphate Isomerase, EC 5.1.3.15, 5.3.1.9
   D-glucose-6-phosphate <-> beta-D-Glucose 6-phosphate  (cytosol)
   Genes: caph:CGC49_04645

3. Glucose-6-Phosphate Isomerase, EC 5.3.1.9
   beta-D-Glucose 6-phosphate <-> D-fructose-6-phosphate  (cytosol)
   Genes: caph:CGC49_04645

4. Glucokinase, EC 2.7.1.1, 2.7.1.2
   ATP + beta-D-Glucose <-> ADP + H+ + beta-D-Glucose 6-phosphate  (cytosol)
   Genes: myl:C3E77_01360

5. Enzyme N6-(Dihydrolipoyl)Lysine:Nad+ Oxidoreductase; Dihydrolipoyl Dehydrogenase, EC 1.8.1.4
   NAD + Dihydrolipoamide-E <-> Enzyme N6-(lipoyl)lysine + NADH + H+  (cytosol)
   Genes: caph:CGC49_02425 or caph:CGC49_01610

6. Acetyl-Coa Synthetase, EC 6.2.1.1
   ATP + CoA + Acetate -> PPi + AMP + Acetyl-CoA + H+  (cytosol)
   Genes: caph:CGC49_08835

7. DIHYDLIPACETRANS-RXN, EC 2.3.1.12
   Acetyl-CoA + Dihydrolipoamide <-> CoA + S-Acetyldihydrolipoamide  (cytosol)
   Genes: caph:CGC49_10245

8. 2-(alpha-Hydroxyethyl)thiamine diphosphate:lipoamide, EC 1.2.4.1
   Lipoamide + 2-Hydroxyethyl-ThPP <-> TPP + S-Acetyldihydrolipoamide  (cytosol)
   Genes: caph:CGC49_10250 or caph:CGC49_08220

9. pyruvate dehydrogenase E1 component alpha subunit, EC 1.2.4.1, 2.2.1.6, 4.1.1.1
   TPP + Pyruvate + H+ -> 2-Hydroxyethyl-ThPP + CO2  (cytosol)
   Genes: caph:CGC49_10250 or capq:CGC52_01310 or caph:CGC49_08220 or rub:GBA63_11955 or capq:CGC52_01315

10. ATP:oxaloacetate carboxy-lyase (transphosphorylating), EC 4.1.1.49
   ATP + Oxaloacetate <-> ADP + CO2 + Phosphoenolpyruvate  (cytosol)
   Genes: caph:CGC49_10165

11. 14-3-2-protein, EC 4.2.1.11
   2-Phospho-D-glycerate <-> H2O + Phosphoenolpyruvate  (cytosol)
   Genes: caph:CGC49_10015

12. ATP:pyruvate 2-O-phosphotransferase, EC 2.7.1.40
   ADP + Phosphoenolpyruvate + H+ <-> ATP + Pyruvate  (cytosol)
   Genes: caph:CGC49_04060

13. Aldose 1-epimerase, EC 5.1.3.3
   D-Glucose <-> beta-D-Glucose  (cytosol)
   Genes: caph:CGC49_00700

14. ATP:alpha-D-glucose 6-phosphotransferase, EC 2.7.1.1, 2.7.1.2
   ATP + ALPHA-D-GLUCOSE <-> ADP + H+ + 6-O-phosphonato-alpha-D-glucopyranose  (cytosol)
   Genes: myl:C3E77_01360

15. RXN-6182, EC 5.3.1.9
   6-O-phosphonato-alpha-D-glucopyranose <-> 6-O-phosphonato-beta-D-fructofuranose  (cytosol)
   Genes: caph:CGC49_04645

16. 6-phosphofructokinase, EC 2.7.1.11
   6-O-phosphonato-beta-D-fructofuranose + ATP <-> 1,6-di-O-phosphonato-beta-D-fructofuranose + ADP + H+  (cytosol)
   Genes: caph:CGC49_00800

17. 1,6-Diphosphofructose aldolase, EC 4.1.2.13
   1,6-di-O-phosphonato-beta-D-fructofuranose <-> Glycerone-phosphate + Glyceraldehyde3-phosphate  (cytosol)
   Genes: caph:CGC49_00440

18. Triosephosphate Isomerase, EC 5.3.1.1
   Glyceraldehyde3-phosphate <-> Glycerone-phosphate  (cytosol)
   Genes: ccm:Ccan_20660 or peo:AS203_08950

19. D-glyceraldehyde 3-phosphate:NADP+ oxidoreductase, EC 1.2.1.9
   H2O + NADP + Glyceraldehyde3-phosphate <-> NADPH + 2 H+ + 3-Phosphoglycerate  (cytosol)
   Genes: capq:CGC52_06220

20. 2-Phospho-D-glycerate 2,3-phosphomutase, EC 5.4.2.1, 5.4.2.11, 5.4.2.12
   3-Phosphoglycerate <-> 2-Phospho-D-glycerate  (cytosol)
   Genes: caph:CGC49_01730

21. 3-PGK, EC 2.7.2.3
   ATP + 3-Phosphoglycerate <-> ADP + 1,3-Bisphospho-D-glycerate  (cytosol)
   Genes: capq:CGC52_09020

22. 3-phosphoglyceraldehyde dehydrogenase, EC 1.2.1.12, 1.2.1.59
   NAD + Phosphate + Glyceraldehyde3-phosphate <-> 1,3-Bisphospho-D-glycerate + NADH + H+  (cytosol)
   Genes: caph:CGC49_00785

23. D-fructose 1,6-diphosphatase, EC 3.1.3.11
   H2O + 1,6-di-O-phosphonato-beta-D-fructofuranose <-> Phosphate + 6-O-phosphonato-beta-D-fructofuranose  (cytosol)
   Genes: caph:CGC49_07320

Genes: caph:CGC49_00800, caph:CGC49_11045, salx:SALLE_v1c03860, caph:CGC49_02425, caph:CGC49_01610, caph:CGC49_10250, capq:CGC52_01310, caph:CGC49_08220, rub:GBA63_11955, capq:CGC52_01315, caph:CGC49_04645, ccm:Ccan_20660, peo:AS203_08950, caph:CGC49_10245, caph:CGC49_08835, caph:CGC49_10165, caph:CGC49_01730, caph:CGC49_10015, capq:CGC52_06220, caph:CGC49_00700, caph:CGC49_00440, caph:CGC49_00785, capq:CGC52_09020, caph:CGC49_04060, myl:C3E77_01360, caph:CGC49_07320

Subsystem: Glycolysis / Gluconeogenesis